A KEGG organism pathway
Organism: Gloeothece verrucosa (Prokaryotes > Bacteria > Cyanobacteriota > Gloeothece) (part 1 of 2)
The steps and any description are KEGG's general ones. This genome's genes are matched to them by orthology.

[Reaction sequence 1]
(1) CO2 + D-Ribulose 1,5-bisphosphate <=> 3-Phospho-D-glycerate. D-Ribulose 1,5-bisphosphate + CO2 + H2O <=> 2 3-Phospho-D-glycerate (R00024, EC 4.1.1.39). Catalysed by ribulose-bisphosphate carboxylase large chain: Cyan7822_2899; ribulose-bisphosphate carboxylase small chain: Cyan7822_2901.
(2) 3-Phospho-D-glycerate <=> 3-Phospho-D-glyceroyl phosphate. ATP + 3-Phospho-D-glycerate <=> ADP + 3-Phospho-D-glyceroyl phosphate (R01512, EC 2.7.2.3). Catalysed by phosphoglycerate kinase: Cyan7822_1455.
(3) 3-Phospho-D-glyceroyl phosphate <=> D-Glyceraldehyde 3-phosphate. D-Glyceraldehyde 3-phosphate + Orthophosphate + NAD+ <=> 3-Phospho-D-glyceroyl phosphate + NADH + H+ (R01061, EC 1.2.1.12, 1.2.1.59). Catalysed by glyceraldehyde 3-phosphate dehydrogenase (phosphorylating): Cyan7822_4423; glyceraldehyde-3-phosphate dehydrogenase (NAD(P)+) (phosphorylating): Cyan7822_4638. Alternatively: D-Glyceraldehyde 3-phosphate + Orthophosphate + NADP+ <=> 3-Phospho-D-glyceroyl phosphate + NADPH + H+ (R01063, EC 1.2.1.59). Catalysed by glyceraldehyde-3-phosphate dehydrogenase (NAD(P)+) (phosphorylating): Cyan7822_4638.
(4) D-Glyceraldehyde 3-phosphate <=> Glycerone phosphate (R01015, EC 5.3.1.1). Catalysed by triosephosphate isomerase (TIM): Cyan7822_1688.
(5) D-Glyceraldehyde 3-phosphate + Glycerone phosphate <=> D-Fructose 1,6-bisphosphate. D-Fructose 1,6-bisphosphate <=> Glycerone phosphate + D-Glyceraldehyde 3-phosphate (R01068, EC 4.1.2.13). Catalysed by fructose-bisphosphate aldolase, class II: Cyan7822_1659; fructose-bisphosphate aldolase, class I: Cyan7822_1612.
(6) D-Fructose 1,6-bisphosphate <=> D-Fructose 6-phosphate. D-Fructose 1,6-bisphosphate + H2O <=> D-Fructose 6-phosphate + Orthophosphate (R00762, EC 3.1.3.11). Catalysed by fructose-1,6-bisphosphatase I: Cyan7822_4171; fructose-1,6-bisphosphatase II / sedoheptulose-1,7-bisphosphatase: Cyan7822_2919.
(7) D-Fructose 6-phosphate + D-Glyceraldehyde 3-phosphate <=> D-Erythrose 4-phosphate + D-Xylulose 5-phosphate (R01067, EC 2.2.1.1). Catalysed by transketolase: Cyan7822_1076.
(8) D-Erythrose 4-phosphate + Glycerone phosphate <=> Sedoheptulose 1,7-bisphosphate. Sedoheptulose 1,7-bisphosphate <=> Glycerone phosphate + D-Erythrose 4-phosphate (R01829, EC 4.1.2.13). Catalysed by fructose-bisphosphate aldolase, class II: Cyan7822_1659; fructose-bisphosphate aldolase, class I: Cyan7822_1612.
(9) From the product of step 7: D-Erythrose 4-phosphate + D-Fructose 6-phosphate <=> Sedoheptulose 7-phosphate + D-Glyceraldehyde 3-phosphate. Sedoheptulose 7-phosphate + D-Glyceraldehyde 3-phosphate <=> D-Erythrose 4-phosphate + D-Fructose 6-phosphate (R08575, EC 2.2.1.2). Catalysed by transaldolase: Cyan7822_4172, Cyan7822_5424.
(10) From the product of step 8: Sedoheptulose 1,7-bisphosphate <=> Sedoheptulose 7-phosphate. Sedoheptulose 1,7-bisphosphate + H2O <=> Sedoheptulose 7-phosphate + Orthophosphate (R01845, EC 3.1.3.11, 3.1.3.37). Catalysed by fructose-1,6-bisphosphatase II / sedoheptulose-1,7-bisphosphatase: Cyan7822_2919.
(11) Sedoheptulose 7-phosphate + D-Glyceraldehyde 3-phosphate <=> D-Ribose 5-phosphate + D-Xylulose 5-phosphate (R01641, EC 2.2.1.1). Catalysed by transketolase: Cyan7822_1076.
(12) D-Ribose 5-phosphate <=> D-Ribulose 5-phosphate (R01056, EC 5.3.1.6). Catalysed by ribose 5-phosphate isomerase A: Cyan7822_0018.
(13) From the product of step 11: D-Xylulose 5-phosphate <=> D-Ribulose 5-phosphate. D-Ribulose 5-phosphate <=> D-Xylulose 5-phosphate (R01529, EC 5.1.3.1). Catalysed by ribulose-phosphate 3-epimerase: Cyan7822_0124.
(14) D-Ribulose 5-phosphate <=> D-Ribulose 1,5-bisphosphate. ATP + D-Ribulose 5-phosphate <=> ADP + D-Ribulose 1,5-bisphosphate (R01523, EC 2.7.1.19). Catalysed by phosphoribulokinase: Cyan7822_0374, Cyan7822_4085.

[Reaction sequence 2]
(1) beta-D-Glucose 6-phosphate <=> D-Glucono-1,5-lactone 6-phosphate. beta-D-Glucose 6-phosphate + NADP+ <=> D-Glucono-1,5-lactone 6-phosphate + NADPH + H+ (R02736, EC 1.1.1.363, 1.1.1.49). Catalysed by glucose-6-phosphate 1-dehydrogenase: Cyan7822_4173. Alternatively: beta-D-Glucose 6-phosphate + NAD+ <=> D-Glucono-1,5-lactone 6-phosphate + NADH + H+ (R10907, EC 1.1.1.363). Catalysed by glucose-6-phosphate 1-dehydrogenase: Cyan7822_4173.
(2) D-Glucono-1,5-lactone 6-phosphate <=> 6-Phospho-D-gluconate. D-Glucono-1,5-lactone 6-phosphate + H2O <=> 6-Phospho-D-gluconate (R02035, EC 3.1.1.31). Catalysed by 6-phosphogluconolactonase: Cyan7822_0172.
(3) 6-Phospho-D-gluconate <=> D-Ribulose 5-phosphate. 6-Phospho-D-gluconate + NADP+ <=> D-Ribulose 5-phosphate + CO2 + NADPH + H+ (R01528, EC 1.1.1.44). Catalysed by 6-phosphogluconate dehydrogenase: Cyan7822_3017. Alternatively: 6-Phospho-D-gluconate + NAD+ <=> D-Ribulose 5-phosphate + CO2 + NADH + H+ (R10221, EC 1.1.1.343). Catalysed by 6-phosphogluconate dehydrogenase: Cyan7822_3017.
(4) D-Ribulose 5-phosphate <=> D-Xylulose 5-phosphate. Reaction R01529 (Cyan7822_0124), as in step 13 of reaction sequence 1.
(5) From the product of step 3: D-Ribulose 5-phosphate <=> D-Ribose 5-phosphate. Reaction R01056 (Cyan7822_0018), as in step 12 of reaction sequence 1.
(6) D-Ribose 5-phosphate + D-Xylulose 5-phosphate <=> Sedoheptulose 7-phosphate + D-Glyceraldehyde 3-phosphate. Reaction R01641 (Cyan7822_1076), as in step 11 of reaction sequence 1.
(7) Sedoheptulose 7-phosphate + D-Glyceraldehyde 3-phosphate <=> D-Erythrose 4-phosphate + D-Fructose 6-phosphate. Reaction R08575 (Cyan7822_4172, Cyan7822_5424), as in step 9 of reaction sequence 1.
(8) D-Erythrose 4-phosphate + D-Xylulose 5-phosphate <=> D-Fructose 6-phosphate + D-Glyceraldehyde 3-phosphate. Reaction R01067 (Cyan7822_1076), as in step 7 of reaction sequence 1.
(9) D-Fructose 6-phosphate <=> alpha-D-Glucose 6-phosphate. alpha-D-Glucose 6-phosphate <=> D-Fructose 6-phosphate (R13199, EC 5.3.1.9). Catalysed by glucose-6-phosphate isomerase: Cyan7822_4412.
(10) alpha-D-Glucose 6-phosphate <=> beta-D-Glucose 6-phosphate (R02739, EC 5.3.1.9). Catalysed by glucose-6-phosphate isomerase: Cyan7822_4412.

[Reaction sequence 3]
(1) Sulfate <=> Adenylyl sulfate. ATP + Sulfate <=> Diphosphate + Adenylyl sulfate (R00529, EC 2.7.7.4). Catalysed by sulfate adenylyltransferase: Cyan7822_5222.
(2) Adenylyl sulfate <=> 3'-Phosphoadenylyl sulfate. ATP + Adenylyl sulfate <=> ADP + 3'-Phosphoadenylyl sulfate (R00509, EC 2.7.1.25). Catalysed by adenylylsulfate kinase: Cyan7822_2207.
(3) 3'-Phosphoadenylyl sulfate <=> Sulfite. Thioredoxin + 3'-Phosphoadenylyl sulfate <=> Thioredoxin disulfide + Sulfite + Adenosine 3',5'-bisphosphate (R02021, EC 1.8.4.8). Catalysed by phosphoadenosine phosphosulfate reductase: Cyan7822_2978.
(4) Sulfite <=> Hydrogen sulfide. Hydrogen sulfide + 6 Oxidized ferredoxin + 3 H2O <=> Sulfite + 6 Reduced ferredoxin + 6 H+ (R00859, EC 1.8.7.1). Catalysed by sulfite reductase (ferredoxin): Cyan7822_0157.

[Reaction sequence 4]
(1) Nitrate <=> Nitrite. Nitrite + H2O + 2 Oxidized ferredoxin <=> Nitrate + 2 Reduced ferredoxin (R00791, EC 1.7.7.2). Catalysed by ferredoxin-nitrate reductase: Cyan7822_1296.
(2) Nitrite <=> Ammonia. Ammonia + 2 H2O + 6 Oxidized ferredoxin <=> Nitrite + 6 Reduced ferredoxin + 6 H+ (R00790, EC 1.7.7.1). Catalysed by ferredoxin-nitrite reductase: Cyan7822_3569.

[Reaction sequence 5]
(1) Phosphoenolpyruvate + CO2 <=> Oxaloacetate. Orthophosphate + Oxaloacetate <=> H2O + Phosphoenolpyruvate + CO2 (R00345, EC 4.1.1.31). Catalysed by phosphoenolpyruvate carboxylase: Cyan7822_2645.
(2) Oxaloacetate <=> (S)-Malate. (S)-Malate + NAD+ <=> Oxaloacetate + NADH + H+ (R00342, EC 1.1.1.37). Catalysed by malate dehydrogenase: Cyan7822_3004.

[Reaction sequence 6 (genes listed for only part of it)]
(1) Acetyl-CoA <=> Pyruvate. 2 Reduced ferredoxin + Acetyl-CoA + CO2 + 2 H+ <=> 2 Oxidized ferredoxin + Pyruvate + CoA (R01196, EC 1.2.7.1). Catalysed by pyruvate-ferredoxin/flavodoxin oxidoreductase: Cyan7822_3035. Alternatively: Pyruvate + CoA + Oxidized flavodoxin <=> Acetyl-CoA + CO2 + Reduced flavodoxin (R10866, EC 1.2.8.1). Catalysed by pyruvate-ferredoxin/flavodoxin oxidoreductase: Cyan7822_3035.
(2) Pyruvate <=> Phosphoenolpyruvate. ATP + Pyruvate + H2O <=> AMP + Phosphoenolpyruvate + Orthophosphate (R00199, EC 2.7.9.2). Catalysed by pyruvate, water dikinase: Cyan7822_1627, Cyan7822_2543, Cyan7822_5418.
(3) Phosphoenolpyruvate <=> Oxaloacetate. Reaction R00345 (Cyan7822_2645), as in step 1 of reaction sequence 5.
(4) Oxaloacetate <=> (S)-Malate. Reaction R00342 (Cyan7822_3004), as in step 2 of reaction sequence 5.
(5) (S)-Malate <=> Fumarate. (S)-Malate <=> Fumarate + H2O (R01082, EC 4.2.1.2). Catalysed by fumarate hydratase, class II: Cyan7822_2824.
(6) Fumarate <=> Succinate. Quinone + Succinate <=> Hydroquinone + Fumarate (R02164, EC 1.3.5.1). Catalysed by succinate dehydrogenase flavoprotein subunit: Cyan7822_3071; succinate dehydrogenase iron-sulfur subunit: Cyan7822_1551; succinate dehydrogenase cytochrome b subunit: Cyan7822_1072.
(7) Succinate <=> Succinyl-CoA. ATP + Succinate + CoA <=> ADP + Orthophosphate + Succinyl-CoA (R00405, EC 6.2.1.5). Catalysed by succinyl-CoA synthetase alpha subunit: Cyan7822_3783; succinyl-CoA synthetase beta subunit: Cyan7822_3782.
(8) Succinyl-CoA <=> 2-Oxoglutarate. Reaction R01197. No gene is listed for this step.
(9) 2-Oxoglutarate <=> Isocitrate. Isocitrate + NADP+ <=> 2-Oxoglutarate + CO2 + NADPH + H+ (R00267, EC 1.1.1.42). Catalysed by isocitrate dehydrogenase: Cyan7822_1400.
(10) Isocitrate <=> cis-Aconitate. Isocitrate <=> cis-Aconitate + H2O (R01900, EC 4.2.1.3). Catalysed by aconitate hydratase 2 / 2-methylisocitrate dehydratase: Cyan7822_0752.
(11) cis-Aconitate <=> Citrate. Citrate <=> cis-Aconitate + H2O (R01325, EC 4.2.1.3). Catalysed by aconitate hydratase 2 / 2-methylisocitrate dehydratase: Cyan7822_0752.
(12) Citrate <=> (3S)-Citryl-CoA. Reaction R01322. No gene is listed for this step.
(13) (3S)-Citryl-CoA <=> Oxaloacetate + Acetyl-CoA. Reaction R00354. No gene is listed for this step.

[Reaction sequence 7 (genes listed for only part of it)]
(1) Glycine <=> L-Serine. 5,10-Methylenetetrahydrofolate + Glycine + H2O <=> Tetrahydrofolate + L-Serine (R00945, EC 2.1.2.1). Catalysed by glycine hydroxymethyltransferase: Cyan7822_1465.
(2) L-Serine <=> Hydroxypyruvate. L-Serine + Glyoxylate <=> Hydroxypyruvate + Glycine (R00588, EC 2.6.1.45). Catalysed by alanine-glyoxylate transaminase / serine-glyoxylate transaminase / serine-pyruvate transaminase: Cyan7822_4974.
(3) Hydroxypyruvate <=> D-Glycerate. D-Glycerate + NAD+ <=> Hydroxypyruvate + NADH + H+ (R01388, EC 1.1.1.26). Catalysed by glyoxylate reductase: Cyan7822_2477.
(4) D-Glycerate <=> 2-Phospho-D-glycerate. Reaction R08572. No gene is listed for this step.
(5) 2-Phospho-D-glycerate <=> Phosphoenolpyruvate. 2-Phospho-D-glycerate <=> Phosphoenolpyruvate + H2O (R00658, EC 4.2.1.11). Catalysed by enolase 1/2/3: Cyan7822_1633.
(6) Phosphoenolpyruvate <=> Oxaloacetate. Reaction R00345 (Cyan7822_2645), as in step 1 of reaction sequence 5.
(7) Oxaloacetate <=> (S)-Malate. Reaction R00342 (Cyan7822_3004), as in step 2 of reaction sequence 5.
(8) (S)-Malate <=> L-Malyl-CoA. Reaction R01256. No gene is listed for this step.
(9) L-Malyl-CoA <=> Glyoxylate. Reaction R00473. No gene is listed for this step.
(10) Glyoxylate <=> Glycine. Reaction R00588 (Cyan7822_4974), as in step 2 of reaction sequence 7.

[Reaction sequence 8 (genes listed for only part of it)]
(1) L-Aspartate <=> 4-Phospho-L-aspartate. ATP + L-Aspartate <=> ADP + 4-Phospho-L-aspartate (R00480, EC 2.7.2.4). Catalysed by aspartate kinase: Cyan7822_2287.
(2) 4-Phospho-L-aspartate <=> L-Aspartate 4-semialdehyde. L-Aspartate 4-semialdehyde + Orthophosphate + NADP+ <=> 4-Phospho-L-aspartate + NADPH + H+ (R02291, EC 1.2.1.11). Catalysed by aspartate-semialdehyde dehydrogenase: Cyan7822_1774.
(3) L-Aspartate 4-semialdehyde <=> L-2,4-Diaminobutanoate. Reaction R06977. No gene is listed for this step.
(4) L-2,4-Diaminobutanoate <=> N(gamma)-Acetyldiaminobutyrate. Reaction R06978. No gene is listed for this step.
(5) N(gamma)-Acetyldiaminobutyrate <=> Ectoine. N(gamma)-Acetyldiaminobutyrate <=> H2O + Ectoine (R06979, EC 4.2.1.108). Catalysed by L-ectoine synthase: Cyan7822_6024.

[Further reactions]
Acetyl-CoA <=> Malonyl-CoA. ATP + Acetyl-CoA + HCO3- <=> ADP + Orthophosphate + Malonyl-CoA (R00742, EC 6.4.1.2). Catalysed by acetyl-CoA carboxylase, biotin carboxylase subunit: Cyan7822_2635; acetyl-CoA carboxylase carboxyl transferase subunit alpha: Cyan7822_5591; acetyl-CoA carboxylase carboxyl transferase subunit beta: Cyan7822_3259; acetyl-CoA carboxylase biotin carboxyl carrier protein: Cyan7822_4016.
Acetoacetyl-CoA <=> Acetyl-CoA. 2 Acetyl-CoA <=> CoA + Acetoacetyl-CoA (R00238, EC 2.3.1.9). Catalysed by acetyl-CoA C-acetyltransferase: Cyan7822_1326.
Acetaldehyde <=> Acetyl-CoA. Acetaldehyde + CoA + NAD+ <=> Acetyl-CoA + NADH + H+ (R00228, EC 1.2.1.10). Catalysed by acetaldehyde dehydrogenase / alcohol dehydrogenase: Cyan7822_1604.
2-Oxoglutarate + Acetyl-CoA <=> (R)-2-Hydroxybutane-1,2,4-tricarboxylate. Acetyl-CoA + H2O + 2-Oxoglutarate <=> (R)-2-Hydroxybutane-1,2,4-tricarboxylate + CoA (R00271, EC 2.3.3.14). Catalysed by homocitrate synthase: Cyan7822_1791.
Acetoacetyl-CoA <=> (R)-3-Hydroxybutanoyl-CoA. (R)-3-Hydroxybutanoyl-CoA + NADP+ <=> Acetoacetyl-CoA + NADPH + H+ (R01977, EC 1.1.1.36). Catalysed by acetoacetyl-CoA reductase: Cyan7822_1327, Cyan7822_5107.
Oxaloacetate + Acetyl-CoA <=> Citrate. Citrate + CoA <=> Acetyl-CoA + H2O + Oxaloacetate (R00351, EC 2.3.3.1). Catalysed by citrate synthase: Cyan7822_2117.
Isocitrate <=> Oxalosuccinate. Isocitrate + NADP+ <=> Oxalosuccinate + NADPH + H+ (R01899, EC 1.1.1.42). Catalysed by isocitrate dehydrogenase: Cyan7822_1400.
Oxalosuccinate <=> 2-Oxoglutarate. Oxalosuccinate <=> 2-Oxoglutarate + CO2 (R00268, EC 1.1.1.42). Catalysed by isocitrate dehydrogenase: Cyan7822_1400.
2-Oxoglutarate <=> L-Glutamate. L-Glutamate + NADP+ + H2O <=> 2-Oxoglutarate + Ammonia + NADPH + H+ (R00248, EC 1.4.1.13, 1.4.1.4). Catalysed by glutamate dehydrogenase (NADP+): Cyan7822_4278; glutamate synthase (NADPH) small chain: Cyan7822_2990.
5-Oxopentanoate <=> Glutarate. 5-Oxopentanoate + NAD+ + H2O <=> Glutarate + NADH + H+ (R02401, EC 1.2.1.20). Catalysed by succinate-semialdehyde dehydrogenase / glutarate-semialdehyde dehydrogenase: Cyan7822_4532.
(S)-2-Hydroxyglutarate <=> 2-Oxoglutarate. (S)-2-Hydroxyglutarate + Quinone <=> 2-Oxoglutarate + Hydroquinone (R12217, EC 1.1.5.13). Catalysed by (S)-2-hydroxyglutarate dehydrogenase: Cyan7822_1559.
Acetate <=> Acetyl phosphate. ATP + Acetate <=> ADP + Acetyl phosphate (R00315, EC 2.7.2.1). Catalysed by acetate kinase: Cyan7822_5235.
Acetate <=> Acetyl-CoA. ATP + Acetate + CoA <=> AMP + Diphosphate + Acetyl-CoA (R00235, EC 6.2.1.1). Catalysed by acetyl-CoA synthetase: Cyan7822_0764.
10-Formyltetrahydrofolate <=> 5,10-Methenyltetrahydrofolate. 5,10-Methenyltetrahydrofolate + H2O <=> 10-Formyltetrahydrofolate + H+ (R01655, EC 3.5.4.9). Catalysed by methylenetetrahydrofolate dehydrogenase (NADP+) / methenyltetrahydrofolate cyclohydrolase: Cyan7822_1730.
5,10-Methenyltetrahydrofolate <=> 5,10-Methylenetetrahydrofolate. 5,10-Methylenetetrahydrofolate + NADP+ <=> 5,10-Methenyltetrahydrofolate + NADPH (R01220, EC 1.5.1.5). Catalysed by methylenetetrahydrofolate dehydrogenase (NADP+) / methenyltetrahydrofolate cyclohydrolase: Cyan7822_1730.
5,10-Methylenetetrahydrofolate <=> 5-Methyltetrahydrofolate. 5-Methyltetrahydrofolate + NAD+ <=> 5,10-Methylenetetrahydrofolate + NADH + H+ (R07168, EC 1.5.1.54). Catalysed by methylenetetrahydrofolate reductase (NADH): Cyan7822_3577.
5-Amino-6-(1-D-ribitylamino)uracil <=> 5-Amino-5-(4-hydroxybenzyl)-6-(D-ribitylimino)-5,6-dihydrouracil. 5-Amino-6-(1-D-ribitylamino)uracil + L-Tyrosine + S-Adenosyl-L-methionine <=> 5-Amino-5-(4-hydroxybenzyl)-6-(D-ribitylimino)-5,6-dihydrouracil + Iminoglycine + L-Methionine + 5'-Deoxyadenosine (R12161, EC 2.5.1.147). Catalysed by 5-amino-6-(D-ribitylamino)uracil---L-tyrosine 4-hydroxyphenyl transferase: Cyan7822_2858.
5-Amino-5-(4-hydroxybenzyl)-6-(D-ribitylimino)-5,6-dihydrouracil <=> 7,8-Didemethyl-8-hydroxy-5-deazariboflavin. 5-Amino-5-(4-hydroxybenzyl)-6-(D-ribitylimino)-5,6-dihydrouracil + S-Adenosyl-L-methionine <=> 7,8-Didemethyl-8-hydroxy-5-deazariboflavin + Ammonia + L-Methionine + 5'-Deoxyadenosine (R12162, EC 4.3.1.32). Catalysed by 7,8-didemethyl-8-hydroxy-5-deazariboflavin synthase: Cyan7822_3246.
(2R)-O-Phospho-3-sulfolactate <=> (2R)-3-Sulfolactate. (2R)-O-Phospho-3-sulfolactate + H2O <=> (2R)-3-Sulfolactate + Orthophosphate (R05789, EC 3.1.3.71). Catalysed by 2-phosphosulfolactate phosphatase: Cyan7822_2146.
(2R)-3-Sulfolactate <=> 3-Sulfopyruvate. (2R)-3-Sulfolactate + NAD+ <=> 3-Sulfopyruvate + NADH + H+ (R07136, EC 1.1.1.37). Catalysed by malate dehydrogenase: Cyan7822_3004.
2-Dehydro-3-deoxy-6-phospho-D-gluconate <=> Pyruvate + D-Glyceraldehyde 3-phosphate. 2-Dehydro-3-deoxy-6-phospho-D-gluconate <=> D-Glyceraldehyde 3-phosphate + Pyruvate (R05605, EC 4.1.2.14). Catalysed by 2-dehydro-3-deoxyphosphogluconate aldolase / (4S)-4-hydroxy-2-oxoglutarate aldolase: Cyan7822_4299.
D-Fructose 6-phosphate <=> D-Fructose 1,6-bisphosphate. ATP + D-Fructose 6-phosphate <=> ADP + D-Fructose 1,6-bisphosphate (R00756, EC 2.7.1.11). Catalysed by ATP-dependent phosphofructokinase / diphosphate-dependent phosphofructokinase: Cyan7822_0159, Cyan7822_3033.
Oxaloacetate <=> Phosphoenolpyruvate. ATP + Oxaloacetate <=> ADP + Phosphoenolpyruvate + CO2 (R00341, EC 4.1.1.49). Catalysed by phosphoenolpyruvate carboxykinase (ATP): Cyan7822_5417.
Thiosulfate <=> Tetrathionate. 2 Thiosulfate + Decylubiquinone <=> Tetrathionate + Decylubiquinol (R07177, EC 1.8.5.2). Catalysed by thiosulfate dehydrogenase (quinone) large subunit: Cyan7822_4082.
(Z)-But-2-ene-1,2,3-tricarboxylate <=> (2S,3R)-3-Hydroxybutane-1,2,3-tricarboxylate. (2S,3R)-3-Hydroxybutane-1,2,3-tricarboxylate <=> (Z)-But-2-ene-1,2,3-tricarboxylate + H2O (R04425, EC 4.2.1.99). Catalysed by aconitate hydratase 2 / 2-methylisocitrate dehydratase: Cyan7822_0752.
Acetaldehyde <=> Acetate. Acetaldehyde + NAD+ + H2O <=> Acetate + NADH + H+ (R00710, EC 1.2.1.3). Catalysed by aldehyde dehydrogenase (NAD+): Cyan7822_5005.
Acetylene <=> Ethylene. Acetylene + Reduced ferredoxin + 2 H+ + ATP + H2O <=> Ethylene + Oxidized ferredoxin + ADP + Orthophosphate (R05496, EC 1.18.6.1). Catalysed by nitrogenase molybdenum-iron protein alpha chain: Cyan7822_3676; nitrogenase iron protein NifH: Cyan7822_3675; nitrogenase molybdenum-iron protein beta chain: Cyan7822_3677.
Glycolate <=> Glyoxylate. Glycolate + Oxygen <=> Glyoxylate + Hydrogen peroxide (R00475, EC 1.1.3.15). Catalysed by glycolate dehydrogenase FAD-linked subunit: Cyan7822_2482; glycolate dehydrogenase FAD-binding subunit: Cyan7822_1442; glycolate dehydrogenase iron-sulfur subunit: Cyan7822_1441.
Glycolate <=> Glyoxylate. Glycolate + Acceptor <=> Glyoxylate + Reduced acceptor (R00476, EC 1.1.99.14). Catalysed by glycolate dehydrogenase FAD-linked subunit: Cyan7822_2482; glycolate dehydrogenase FAD-binding subunit: Cyan7822_1442; glycolate dehydrogenase iron-sulfur subunit: Cyan7822_1441.
Glycolate <=> Glyoxylate. Glycolate + NAD+ <=> Glyoxylate + NADH + H+ (R00717, EC 1.1.1.26). Catalysed by glyoxylate reductase: Cyan7822_2477.
Fumarate + Acetoacetate <=> 4-Fumarylacetoacetate. Acetoacetate + Fumarate <=> 4-Fumarylacetoacetate + H2O (R01364, EC 3.7.1.2). Catalysed by fumarylacetoacetase: Cyan7822_0573.
(S)-Malate <=> Glyoxylate. (S)-Malate + CoA <=> Acetyl-CoA + H2O + Glyoxylate (R00472, EC 2.3.3.9). Catalysed by malate synthase: Cyan7822_2460.
Pyruvate <=> Phosphoenolpyruvate. ATP + Pyruvate <=> ADP + Phosphoenolpyruvate (R00200, EC 2.7.1.40). Catalysed by pyruvate kinase: Cyan7822_1523, Cyan7822_5122.
Pyruvate <=> Acetyl-CoA. Pyruvate + CoA + NAD+ <=> Acetyl-CoA + CO2 + NADH + H+ (R00209, EC 1.2.1.104). Catalysed by pyruvate dehydrogenase E1 component subunit alpha: Cyan7822_1703; pyruvate dehydrogenase E1 component subunit beta: Cyan7822_2730; dihydrolipoyl dehydrogenase: Cyan7822_1909; pyruvate dehydrogenase E2 component (dihydrolipoyllysine-residue acetyltransferase): Cyan7822_4864.
Pyruvate <=> Acetyl-CoA. Acetyl-CoA + Formate <=> CoA + Pyruvate (R00212, EC 2.3.1.54). Catalysed by formate C-acetyltransferase: Cyan7822_2196.
Succinate semialdehyde <=> Succinate. Succinate semialdehyde + NAD+ + H2O <=> Succinate + NADH + H+ (R00713, EC 1.2.1.16). Catalysed by succinate-semialdehyde dehydrogenase / glutarate-semialdehyde dehydrogenase: Cyan7822_4532.
Succinate semialdehyde <=> Succinate. Succinate semialdehyde + NADP+ + H2O <=> Succinate + NADPH + H+ (R00714, EC 1.2.1.16, 1.2.1.79). Catalysed by succinate-semialdehyde dehydrogenase / glutarate-semialdehyde dehydrogenase: Cyan7822_4532.
L-Glutamate <=> L-Glutamine. 2 L-Glutamate + 2 Oxidized ferredoxin <=> L-Glutamine + 2-Oxoglutarate + 2 Reduced ferredoxin + 2 H+ (R00021, EC 1.4.7.1). Catalysed by glutamate synthase (ferredoxin): Cyan7822_2992, Cyan7822_4149.
L-Glutamate <=> L-Glutamine. 2 L-Glutamate + NADP+ <=> L-Glutamine + 2-Oxoglutarate + NADPH + H+ (R00114, EC 1.4.1.13). Catalysed by glutamate synthase (NADPH) small chain: Cyan7822_2990.

This pathway is Microbial metabolism in diverse environments - Gloeothece verrucosa.
KEGG pathway cyj01120
Class: Pathway map
